One subsystem of JX_bin_5_pep (JianfengLiu1/Biohydrogen_GEMs_iMeta), a genome-scale metabolic model of an organism or community that the file does not name: 10 reactions and 6 genes.
The model file names no subsystems; reactions are grouped by the subsystem or pathway that their identifiers have in BiGG, VMH, KEGG or MetaCyc, so a group may be only a fragment of its pathway.

- 2-Amino-4-hydroxy-6-(erythro-1,2,3-trihydroxypropyl)dihydropteridine triphosphate + 3 H2O -> Dihydroneopterin + 2 H+ + 3 Phosphate in the cytosol. Alkaline phosphatase  Dihydroneopterin (EC 3.1.3.1), no gene assigned.
- ATP + Formate + 5,6,7,8-Tetrahydrofolate -> 10-Formyltetrahydrofolate + ADP + Phosphate in the cytosol. Formate-tetrahydrofolate ligase (EC 6.3.4.3), encoded by JX_bin_5_GM000813.
- H2O + 5,10-Methenyltetrahydrofolate <-> 10-Formyltetrahydrofolate + H+ in the cytosol. Methenyltetrahydrofolate cyclohydrolase (EC 1.5.1.15, 3.5.4.9), encoded by JX_bin_5_GM000813 or JX_bin_5_GM000952 or JX_bin_5_GM001580.
- 2 Amino 4 hydroxy 6 hydroxymethyl 7 8 dihydropteridine + ATP -> 2 Amino 4 hydroxy 6 hydroxymethyl 7 8 dihydropteridine diphosphate + AMP + H+ in the cytosol. 2-amino-4-hydroxy-6-hydroxymethyldihydropteridine diphosphokinase, no gene assigned.
- 2 Amino 4 hydroxy 6 hydroxymethyl 7 8 dihydropteridine diphosphate + 4-Aminobenzoate -> Dihydropteroate + Diphosphate in the cytosol. Dihydropteroate synthase (EC 2.5.1.15), encoded by JX_bin_5_GM000819.
- 5,10-Methylenetetrahydrofolate + NADP+ <-> 5,10-Methenyltetrahydrofolate + NADPH in the cytosol. Methylenetetrahydrofolate dehydrogenase (NADP) (EC 1.5.1.5), encoded by JX_bin_5_GM000813 or JX_bin_5_GM000952.
- H2O + 5,10-Methenyltetrahydrofolate -> 5-Formyltetrahydrofolate + H+ in the cytosol. Tetrahydrofolate aminomethyltransferase (EC 2.1.2.10), encoded by JX_bin_5_GM001377.
- 5-Formyltetrahydrofolate + ATP -> ADP + 5,10-Methenyltetrahydrofolate + Phosphate in the cytosol. 5 formethyltetrahydrofolate cyclo ligase (EC 6.3.3.2), no gene assigned.
- 5,10-Methylenetetrahydrofolate + NAD+ -> 5,10-Methenyltetrahydrofolate + NADH in the cytosol. Methylenetetrahydrofolate dehydrogenase  NAD (EC 1.5.1.15), encoded by JX_bin_5_GM000952.
- 2 H+ + 5,10-Methylenetetrahydrofolate + NADH -> 5-Methyltetrahydrofolate + NAD+ in the cytosol. 5,10-methylenetetrahydrofolate reductase (NADH) (EC 1.5.1.20), encoded by JX_bin_5_GM001264.

Subsystem: Folate Metabolism